ecYeastGEM_HiT (SysBioChalmers/workshops): Lysine biosynthesis
Organism: Saccharomyces cerevisiae S288C
31 reactions and 15 genes.

reaction | equation | compartment | EC | gene rule | PMID
aspartate kinase (No1) | ATP + L-aspartate + 1.2237e-06 prot_P10869 => 4-phospho-L-aspartate + ADP | cytoplasm | - | HOM3 [YER052C] | -
aspartate-semialdehyde dehydrogenase (No1) | 4-phospho-L-aspartate + H+ + NADPH + 1.4635e-06 prot_P13663 => L-aspartate 4-semialdehyde + NADP(+) + phosphate | cytoplasm | - | HOM2 [YDR158W] | -
homoserine dehydrogenase (NADH) (No1) | H+ + L-aspartate 4-semialdehyde + NADH + 1.2302e-05 prot_P31116 => L-homoserine + NAD | cytoplasm | - | HOM6 [YJR139C] | -
homoserine dehydrogenase (NADP) (No1) | H+ + L-aspartate 4-semialdehyde + NADPH + 1.2302e-05 prot_P31116 => L-homoserine + NADP(+) | cytoplasm | - | HOM6 [YJR139C] | -
homocitrate synthase (No1) | 2-oxoglutarate [nucleus] + acetyl-CoA [nucleus] + H2O [nucleus] + 0.00045021 prot_P48570 [cytoplasm] => CoA [nucleus] + H+ [nucleus] + homocitrate [nucleus] | several | - | LYS20 [YDL182W] | -
homocitrate synthase (No1) | 2-oxoglutarate [mitochondrion] + acetyl-CoA [mitochondrion] + H2O [mitochondrion] + 0.00045021 prot_Q12122 [cytoplasm] => CoA [mitochondrion] + H+ [mitochondrion] + homocitrate [mitochondrion] | several | - | LYS21 [YDL131W] | -
2-methylcitrate dehydratase (No1) | homocitrate [mitochondrion] + 0.00011111 prot_P49367 [cytoplasm] => but-1-ene-1,2,4-tricarboxylic acid [mitochondrion] + H2O [mitochondrion] | several | - | LYS4 [YDR234W] | -
homoacontinate hydratase (arm) | but-1-ene-1,2,4-tricarboxylic acid + H2O => pmet_r_0542 | mitochondrion | - | ACO2 [YJL200C] or LYS4 [YDR234W] | -
homoacontinate hydratase (No1) | pmet_r_0542 [mitochondrion] + 0.00037037 prot_P39533 [cytoplasm] => homoisocitrate [mitochondrion] | several | - | ACO2 [YJL200C] | -
homoisocitrate dehydrogenase (No1) | homoisocitrate [mitochondrion] + NAD [mitochondrion] + 1.634e-05 prot_P40495 [cytoplasm] => 2-oxoadipic acid [mitochondrion] + CO2 [mitochondrion] + H+ [mitochondrion] + NADH [mitochondrion] | several | - | LYS12 [YIL094C] | -
homoacontinate hydratase (reversible) (arm) | homoisocitrate => pmet_r_0542_REV | mitochondrion | - | ACO2 [YJL200C] or LYS4 [YDR234W] | -
homoacontinate hydratase (reversible) (No1) | 2.9551e-10 prot_P39533 [cytoplasm] + pmet_r_0542_REV [mitochondrion] => but-1-ene-1,2,4-tricarboxylic acid [mitochondrion] + H2O [mitochondrion] | several | - | ACO2 [YJL200C] | -
2-methylcitrate dehydratase (reversible) (No1) | but-1-ene-1,2,4-tricarboxylic acid [mitochondrion] + H2O [mitochondrion] + 0.00011111 prot_P49367 [cytoplasm] => homocitrate [mitochondrion] | several | - | LYS4 [YDR234W] | -
homoacontinate hydratase (reversible) (No2) | 0.00011111 prot_P49367 [cytoplasm] + pmet_r_0542_REV [mitochondrion] => but-1-ene-1,2,4-tricarboxylic acid [mitochondrion] + H2O [mitochondrion] | several | - | LYS4 [YDR234W] | -
homoacontinate hydratase (No2) | 0.00011111 prot_P49367 [cytoplasm] + pmet_r_0542 [mitochondrion] => homoisocitrate [mitochondrion] | several | - | LYS4 [YDR234W] | -
2-aminoadipate transaminase (arm) | 2-oxoadipic acid + L-glutamate => pmet_r_0018 | cytoplasm | - | YER152C or ARO8 [YGL202W] or BNA3 [YJL060W] | -
2-aminoadipate transaminase (No1) | pmet_r_0018 + 1.8038e-07 prot_P10356 => 2-oxoglutarate + L-2-aminoadipate | cytoplasm | - | YER152C | -
phenylalanine transaminase (No1) | 2-oxoglutarate + L-phenylalanine + 2.3148e-07 prot_P53090 => keto-phenylpyruvate + L-glutamate | cytoplasm | - | ARO8 [YGL202W] | -
phenylalanine transaminase (reversible) (No1) | keto-phenylpyruvate + L-glutamate + 2.3148e-07 prot_P53090 => 2-oxoglutarate + L-phenylalanine | cytoplasm | - | ARO8 [YGL202W] | -
tryptophan transaminase (No1) | 2-oxoglutarate + L-tryptophan + 7.9365e-07 prot_P53090 => indole-3-pyruvate + L-glutamate | cytoplasm | - | ARO8 [YGL202W] | -
saccharopine dehydrogenase (NADP, L-glutamate forming) (No1) | H+ + L-allysine + L-glutamate + NADPH + 8.4748e-07 prot_P38999 => H2O + L-saccharopine + NADP(+) | cytoplasm | - | LYS9 [YNR050C] | -
saccharopine dehydrogenase (NAD, L-lysine forming) (No1) | H2O + L-saccharopine + NAD + 1.4775e-05 prot_P38998 => 2-oxoglutarate + H+ + L-lysine + NADH | cytoplasm | - | LYS1 [YIR034C] | -
2-aminoadipate transaminase (reversible) (arm) | 2-oxoglutarate + L-2-aminoadipate => pmet_r_0018_REV | cytoplasm | - | YER152C or ARO8 [YGL202W] or BNA3 [YJL060W] | -
2-aminoadipate transaminase (reversible) (No1) | 9.992e-07 prot_P10356 + pmet_r_0018_REV => 2-oxoadipic acid + L-glutamate | cytoplasm | - | YER152C | -
tyrosine transaminase (No1) | 3-(4-hydroxyphenyl)pyruvate + L-glutamate + 2.3148e-07 prot_P53090 => 2-oxoglutarate + L-tyrosine | cytoplasm | - | ARO8 [YGL202W] | -
tyrosine transaminase (reversible) (No1) | 2-oxoglutarate + L-tyrosine + 5.5556e-07 prot_P53090 => 3-(4-hydroxyphenyl)pyruvate + L-glutamate | cytoplasm | - | ARO8 [YGL202W] | -
2-aminoadipate transaminase (reversible) (No2) | 9.992e-07 prot_P53090 + pmet_r_0018_REV => 2-oxoadipic acid + L-glutamate | cytoplasm | - | ARO8 [YGL202W] | -
2-aminoadipate transaminase (reversible) (No3) | 3.6216e-05 prot_P47039 + pmet_r_0018_REV => 2-oxoadipic acid + L-glutamate | cytoplasm | - | BNA3 [YJL060W] | -
L-aminoadipate-semialdehyde dehydrogenase (NADPH) (No1) | ATP + H+ + L-2-aminoadipate + NADPH + 6.6613e-06 prot_P07702 + 6.6613e-06 prot_P50113 => AMP + diphosphate + L-allysine + NADP(+) | cytoplasm | - | LYS2 [YBR115C] and LYS5 [YGL154C] | -
2-aminoadipate transaminase (No2) | pmet_r_0018 + 2.3148e-07 prot_P53090 => 2-oxoglutarate + L-2-aminoadipate | cytoplasm | - | ARO8 [YGL202W] | -
2-aminoadipate transaminase (No3) | pmet_r_0018 + 1.8038e-07 prot_P47039 => 2-oxoglutarate + L-2-aminoadipate | cytoplasm | - | BNA3 [YJL060W] | -

Genes: YER152C, ARO8, BNA3, LYS4, HOM3, HOM2, ACO2, LYS20, LYS12, HOM6, LYS2, LYS5, LYS1, LYS9, LYS21